AGORA2 Streptococcus mutans 14D: Pyrimidine catabolism
Organism: Streptococcus mutans 14D
15 reactions and 16 genes.

1. dCMP deaminase irreversible
   dCMP + H2O + H+ -> dUMP + Ammonium  (cytosol)
   Genes: SMU92_RS04135

2. 5-Nucleotidase (dUMP), EC 3.1.3.5, 3.1.3.89
   dUMP + H2O -> Deoxyuridine + phosphate  (cytosol)
   Genes: SMU92_RS01615

3. dCTP aminohydrolase (dUMP-forming)
   dCTP + 2 H2O -> dUMP + Ammonium + Diphosphate  (cytosol)
   Genes: WP_002264513.1 or SMU92_RS09030

4. NAD dependent dihydoorotic acid dehydrogenase
   (S)-dihydroorotate + NAD+ -> H+ + NADH + Orotate  (cytosol)
   Genes: 857113.3.1209_11.peg or 857113.3.1210_10.peg

5. DUTP Diphosphatase, EC 3.6.1.-, 3.6.1.23, 3.6.1.9
   dUTP + H2O -> dUMP + H+ + Diphosphate  (cytosol)
   Genes: (SMU92_RS02255 or I6L88_RS07410 [WP_002265011.1]) or (SMU92_RS05540 or WP_002283000.1)

6. 5-Nucleotidase (UMP), EC 3.1.3.5
   H2O + UMP -> phosphate + Uridine  (cytosol)
   Genes: SMU92_RS01615

7. Pyrimidine-Nucleoside Phosphorylase (Uracil), EC 2.4.2.2, 2.4.2.3
   phosphate + Uridine <-> alpha-D-Ribose 1-phosphate + uracil  (cytosol)
   Genes: (SMU92_RS09040 or WP_002277835.1) or SMU92_RS01430

8. pyrimidine nucleoside phosphorylase cytosine, EC 2.4.2.2
   cytosine + alpha-D-Ribose 1-phosphate <-> Cytidine + phosphate  (cytosol)
   Genes: WP_002277835.1 or SMU92_RS09040

9. Cytidine Deaminase, EC 3.5.4.5
   Cytidine + H2O + H+ -> Ammonium + Uridine  (cytosol)
   Genes: (SMU92_RS09030 or WP_002264513.1) or SMU92_RS07645

10. 5-Nucleotidase (dCMP), EC 3.1.3.5, 3.1.3.89
   dCMP + H2O -> Deoxycytidine + phosphate  (cytosol)
   Genes: SMU92_RS01615

11. Deoxycytidine Deaminase, EC 3.5.4.5
   Deoxycytidine + H2O + H+ -> Deoxyuridine + Ammonium  (cytosol)
   Genes: (SMU92_RS09030 or WP_002264513.1) or SMU92_RS07645

12. 5-Nucleotidase (CMP), EC 3.1.3.5, 3.1.3.91
   CMP + H2O -> Cytidine + phosphate  (cytosol)
   Genes: SMU92_RS01615

13. 5-Nucleotidase (dTMP), EC 3.1.3.35, 3.1.3.5, 3.1.3.89
   dTMP + H2O -> phosphate + Thymidine  (cytosol)
   Genes: SMU92_RS01615

14. 5, 6-Dihydrouracil:NAD+ Oxidoreductase, EC 1.3.1.1
   5,6-dihydrouracil + NAD+ -> H+ + NADH + uracil  (cytosol)
   Genes: WP_002271132.1 or SMU92_RS08220

15. 5, 6-Dihydrothymine:NAD+ Oxidoreductase, EC 1.3.1.1
   H+ + NADH + Thymine -> 5,6-dihydrothymine + NAD+  (cytosol)
   Genes: SMU92_RS08220 or WP_002271132.1

Genes: SMU92_RS09030, WP_002264513.1, SMU92_RS07645, SMU92_RS04135, 857113.3.1209_11.peg, 857113.3.1210_10.peg, SMU92_RS02255, I6L88_RS07410, SMU92_RS05540, WP_002283000.1, SMU92_RS01615, WP_002277835.1, SMU92_RS09040, SMU92_RS01430, WP_002271132.1, SMU92_RS08220